The Consensus Genome-Scale Metabolic Model of Yeast (hongzhonglu/digital_cell_course): Steroid biosynthesis
Organism: Saccharomyces cerevisiae S288C
22 reactions and 17 genes.

reaction | equation | compartment | EC | gene rule | PMID
acyl-CoA:sterol acyltransferase (oleoyl-CoA:ergosterol), ER membrane | oleoyl-CoA + ergosterol => coenzyme A + ergosteryl oleate | endoplasmic reticulum membrane | 2.3.1.26 | ARE1 or ARE2 | 10672016
C-s24 sterol reductase | ergosta-5,7,22,24(28)-tetraen-3beta-ol + H+ + NADPH => ergosterol + NADP(+) | endoplasmic reticulum | 1.3.1.71 | ERG4 | -
lanosterol synthase | (S)-2,3-epoxysqualene => lanosterol | cytoplasm | 5.4.99.7 | ERG7 | -
cytochrome P450 lanosterol 14-alpha-demethylase (NADP) | 2 H+ + lanosterol + 3 NADPH + 3 oxygen => 4,4-dimethyl-5alpha-cholesta-8,14,24-trien-3beta-ol + formate + 4 H2O + 3 NADP(+) | cytoplasm | 1.14.13.70, 1.6.2.4 | ERG11 and NCP1 | 10622712
C-14 sterol reductase | 4,4-dimethyl-5alpha-cholesta-8,14,24-trien-3beta-ol + H+ + NADPH => 14-demethyllanosterol + NADP(+) | cytoplasm | 1.3.1.70 | ERG24 | -
C-4 sterol methyl oxidase (4,4-dimethylzymosterol) | 14-demethyllanosterol [cytoplasm] + 5 H+ [cytoplasm] + 3 oxygen [cytoplasm] + 6 Ferrocytochrome b5 [endoplasmic reticulum membrane] => 4beta-methylzymosterol-4alpha-carboxylic acid [cytoplasm] + 4 H2O [cytoplasm] + 6 Ferricytochrome b5 [endoplasmic reticulum membrane] | several | 1.14.13.72 | ERG25 | -
C-3 sterol dehydrogenase (4-methylzymosterol) | 4beta-methylzymosterol-4alpha-carboxylic acid + NAD => 3-dehydro-4-methylzymosterol + carbon dioxide + NADH | cytoplasm | 1.1.1.170 | ERG26 | -
C-3 sterol keto reductase (4-methylzymosterol) | 3-dehydro-4-methylzymosterol + H+ + NADPH => 4alpha-methylzymosterol + NADP(+) | cytoplasm | 1.1.1.270 | ERG27 | -
C-4 methyl sterol oxidase | 4alpha-methylzymosterol + H+ + NADPH + oxygen => H2O + NADP(+) + zymosterol intermediate 1a | cytoplasm | 1.14.13.72 | ERG25 | -
C-3 sterol dehydrogenase | NADP(+) + zymosterol intermediate 1c => carbon dioxide + NADPH + zymosterol intermediate 2 | cytoplasm | 1.1.1.170 | ERG26 | 22194828
C-3 sterol keto reductase (zymosterol) | H+ + NADPH + zymosterol intermediate 2 => NADP(+) + zymosterol | cytoplasm | 1.1.1.270 | ERG27 | -
S-adenosyl-methionine delta-24-sterol-c-methyltransferase | S-adenosyl-L-methionine + zymosterol => fecosterol + H+ + S-adenosyl-L-homocysteine | cytoplasm | 2.1.1.41 | ERG6 | -
C-8 sterol isomerase | fecosterol => episterol | cytoplasm | 5.-.-.- | ERG2 | -
C-5 sterol desaturase | episterol + H+ + NADPH + oxygen => ergosta-5,7,24(28)-trien-3beta-ol + 2 H2O + NADP(+) | cytoplasm | 1.14.19.20 | ERG3 | -
cholestenol delta-isomerase, lumped reaction | oxygen + S-adenosyl-L-methionine + zymosterol => ergosta-5,7,22,24(28)-tetraen-3beta-ol + H+ + 2 H2O + S-adenosyl-L-homocysteine | cytoplasm | - | - | -
C-4 methyl sterol oxidase | H+ + NADPH + oxygen + zymosterol intermediate 1a => 2 H2O + NADP(+) + zymosterol intermediate 1b | cytoplasm | 1.14.13.72 | ERG25 | -
C-4 methyl sterol oxidase | NADPH + oxygen + zymosterol intermediate 1b => H2O + NADP(+) + zymosterol intermediate 1c | cytoplasm | 1.14.13.72 | ERG25 | 22194828
squalene epoxidase (NADP) | H+ + NADPH + oxygen + squalene => (S)-2,3-epoxysqualene + H2O + NADP(+) | endoplasmic reticulum | 1.14.14.17 | ERG1 | 10622712
squalene synthase | 2 farnesyl diphosphate + H+ + NADPH => 2 diphosphate + NADP(+) + squalene | cytoplasm | 2.5.1.21 | ERG9 | -
UDP-glucose:ergosterol glucosyltransferase | ergosterol + UDP-D-glucose => ergosterol 3-beta-D-glucoside + H+ + UDP | cytoplasm | 2.4.1.173 | ATG26 | 10224056
zymosteryl ester hydrolase (16:1), cell envelope | H2O + zymosteryl palmitoleate => H+ + zymosterol + palmitoleate | cell envelope | 3.1.1.13 | YEH2 | 15632184
zymosteryl ester hydrolase (18:1), cell envelope | H2O + zymosteryl oleate => H+ + zymosterol + oleate | cell envelope | 3.1.1.13 | YEH2 | 15632184